Inorganic Ion Transport and Metabolism in Candidatus Endolissoclinum faulkneri L5
Subsystem of KBase model GCF_000510265.1, a genome-scale metabolic model of Candidatus Endolissoclinum faulkneri L5. It holds 6 reactions and 8 genes.
The model file names no subsystems; reactions are grouped by the subsystem or pathway that their identifiers have in BiGG, VMH, KEGG or MetaCyc, so a group may be only a fragment of its pathway.

- H2O [cytosol] + ATP [cytosol] + Cd2+ [cytosol] → ADP [cytosol] + Phosphate [cytosol] + H+ [cytosol] + Cd2+ [extracellular space]. Cadmium-translocating P-type ATPase (EC 3.6.3.3, 3.6.3.46, 3.A.3.-.-), encoded by P856_RS02255.
- H2O [cytosol] + ATP [cytosol] + Phosphate [extracellular space] ⇌ ADP [cytosol] + 2 Phosphate [cytosol] + H+ [cytosol]. phosphate-transporting ATPase (EC 3.6.3.27, 3.A.1.7.-, 7.3.2.1), encoded by P856_RS02955 and P856_RS02950 and P856_RS02945 and P856_RS02940.
- H2O [cytosol] + ATP [cytosol] + Zn2+ [extracellular space] → ADP [cytosol] + Phosphate [cytosol] + Zn2+ [cytosol] + H+ [cytosol]. zinc transport via ABC system (EC 3.A.1.15.-, 7.2.2.s), encoded by P856_RS02970 and P856_RS02965 and P856_RS02960.
- H2O [cytosol] + ATP [cytosol] + fe3 [extracellular space] → ADP [cytosol] + Phosphate [cytosol] + H+ [cytosol] + fe3 [cytosol]. ATP phosphohydrolase (ferric-ion-transporting) (EC 3.6.3.30, 7.2.2.e), no gene assigned.
- H2O [cytosol] + ATP [cytosol] + Hg2+ [cytosol] → ADP [cytosol] + Phosphate [cytosol] + H+ [cytosol] + Hg2+ [extracellular space]. Mercury (Hg+2) ABC transporter, encoded by P856_RS02255.
- Sulfate + H+ → 2 O2 + H2S in the cytosol. Hydrogen sulfide oxidation, no gene assigned.

Genes: P856_RS02255, P856_RS02955, P856_RS02950, P856_RS02945, P856_RS02940, P856_RS02970, P856_RS02965, P856_RS02960